One subsystem of AGORA2 Treponema denticola ASLM, a genome-scale metabolic model of Treponema denticola ASLM, version 2.01: 10 reactions and 5 genes.

1. Amylomaltase (maltotriose), EC 2.4.1.25
   Maltose + maltotriose => D-glucose + Maltotetraose  (cytosol)
   Genes: HMPREF9729_RS02475
   MetaNetX MNXR94163

2. beta-glucosidase (methyl-alpha-D-glucoside), EC 3.2.1.21
   Water + alpha-Methyl-D-glucoside <=> D-glucose + methanol  (cytosol)
   Genes: HMPREF9729_RS00205
   MetaNetX MNXR94312

3. beta-glucosidase, EC 3.2.1.21
   Water + beta-Methylglucoside <=> D-glucose + methanol  (cytosol)
   Genes: HMPREF9729_RS00205
   MetaNetX MNXR94313

4. Amylomaltase (maltotetraose), EC 2.4.1.25
   Maltose + Maltotetraose => D-glucose + maltopentaose  (cytosol)
   Genes: HMPREF9729_RS02475
   MetaNetX MNXR94164

5. Amylomaltase (maltopentaose), EC 2.4.1.25
   Maltose + maltopentaose => D-glucose + Maltohexaose  (cytosol)
   Genes: HMPREF9729_RS02475
   MetaNetX MNXR94165

6. Amylomaltase (maltohexaose), EC 2.4.1.25
   Maltose + Maltohexaose => D-glucose + maltoheptaose  (cytosol)
   Genes: HMPREF9729_RS02475
   MetaNetX MNXR94166

7. 1,4-beta-D-Glucan glucohydrolase, EC 3.2.1.21
   cellobiose + Water => 2 D-glucose  (cytosol)
   Genes: HMPREF9729_RS00205
   MetaNetX MNXR6106

8. glycogen synthase (ADPGlc), EC 2.4.1.21
   ADP alpha-D-glucoside(2-) => ADP + Glycogen + proton  (cytosol)
   Genes: HMPREF9729_RS11745
   MetaNetX MNXR80378

9. glycogen phosphorylase
   Glycogen + hydrogenphosphate => D-Glucose 1-phosphate  (cytosol)
   Genes: HMPREF9729_RS02575
   MetaNetX MNXR93939

10. Alpha, Alpha-Trehalase, EC 3.2.1.28
   Water + Trehalose => 2 D-glucose  (cytosol)
   Genes: HMPREF9729_RS09135
   KEGG R06103; MetaNetX MNXR95163

Genes: HMPREF9729_RS02475, HMPREF9729_RS00205, HMPREF9729_RS02575, HMPREF9729_RS11745, HMPREF9729_RS09135

Subsystem: Starch and sucrose metabolism